Pyrimidine Biosynthesis in Mus musculus
Subsystem of iMM1415 (ImNotaGit/MTA), a genome-scale metabolic model of Mus musculus. It holds 8 reactions and 6 genes.

- 2 ATP C10H12N5O13P3 + L-Glutamine + H2O + Bicarbonate => 2 ADP C10H12N5O10P2 + Carbamoyl phosphate + L-Glutamate + 2 H+ + Phosphate in the cytosol. Carbamoyl-phosphate synthase (glutamine-hydrolysing) (EC 6.3.5.5), encoded by Cad.
- L-Aspartate + Carbamoyl phosphate <=> N-Carbamoyl-L-aspartate + H+ + Phosphate in the cytosol. Aspartate carbamoyltransferase (EC 2.1.3.2), encoded by Cad.
- (S)-Dihydroorotate + H2O <=> N-Carbamoyl-L-aspartate + H+ in the cytosol. Dihydroorotase (EC 3.5.2.3), encoded by Cad.
- ATP C10H12N5O13P3 + L-Glutamine + H2O + UTP C9H11N2O15P3 => ADP C10H12N5O10P2 + CTP C9H12N3O14P3 + L-Glutamate + 2 H+ + Phosphate in the cytosol. CTP synthase (glutamine) (EC 6.3.4.2), encoded by Ctps2 or Ctps2.
- (S)-Dihydroorotate [cytosol] + Ubiquinone-10 [mitochondrion] => Orotate C5H3N2O4 [cytosol] + Ubiquinol-10 [mitochondrion]. Dihydoorotic acid dehydrogenase (quinone10), encoded by Dhodh.
- Orotidine 5'-phosphate + Diphosphate <=> Orotate C5H3N2O4 + 5-Phospho-alpha-D-ribose 1-diphosphate in the cytosol. Orotate phosphoribosyltransferase (EC 2.4.2.10), encoded by Umps.
- H+ + Orotidine 5'-phosphate => CO2 + UMP C9H11N2O9P in the cytosol. Orotidine-5'-phosphate decarboxylase (EC 4.1.1.23), encoded by Umps.
- ATP C10H12N5O13P3 + Uridine => ADP C10H12N5O10P2 + H+ + UMP C9H11N2O9P in the cytosol. Uridine kinase  ATPUridine (EC 2.7.1.213, 2.7.1.48), encoded by Uck2 or Uck1.